Glycine and Serine Metabolism in Escherichia coli str. K-12 substr. MG1655
Subsystem of fumarateanerobicNO3 (SBRG/MetPath), a genome-scale metabolic model of Escherichia coli str. K-12 substr. MG1655. It holds 14 reactions and 15 genes.

reaction | equation | compartment | EC | gene rule | PMID
D-serine dehydrogenase | NADP+ + D-Serine <-> 2-Aminomalonate semialdehyde + H+ + NADPH | cytosol | - | ydfG [b1539] | -
L-serine dehydrogenase | NADP+ + L-Serine <-> 2-Aminomalonate semialdehyde + H+ + NADPH | cytosol | 1.1.1.276 | ydfG [b1539] | -
Glycerate kinase | ATP + (R)-Glycerate -> D-Glycerate 2-phosphate + ADP + H+ | cytosol | 2.7.1.165, 2.7.1.31 | garK [b3124] | -
N-methyltryptophan oxidase | N-Methyltryptophan + H2O + O2 -> Formaldehyde + Hydrogen peroxide + L-Tryptophan | cytosol | 1.5.3.2 | solA [b1059] | -
Phosphoglycerate dehydrogenase | 3-Phospho-D-glycerate + NAD+ -> 3-Phosphohydroxypyruvate + H+ + NADH | cytosol | 1.1.1.95 | serA [b2913] | -
Phosphoserine transaminase | 3-Phosphohydroxypyruvate + L-Glutamate -> 2-Oxoglutarate + O-Phospho-L-serine | cytosol | 2.6.1.52 | serC [b0907] | -
Phosphoserine phosphatase (L-serine) | H2O + O-Phospho-L-serine -> Phosphate + L-Serine | cytosol | 3.1.3.3 | serB [b4388] | -
Glycine hydroxymethyltransferase, reversible | L-Serine + 5,6,7,8-Tetrahydrofolate <-> Glycine + H2O + 5,10-Methylenetetrahydrofolate | cytosol | 2.1.2.1 | glyA [b2551] | -
Glycine C-acetyltransferase | Acetyl-CoA + Glycine <-> L-2-Amino-3-oxobutanoate + CoA | cytosol | 2.3.1.29, 2.3.1.37 | kbl [b3617] | -
L-serine deaminase | L-Serine -> Ammonium + Pyruvate | cytosol | 4.3.1.15, 4.3.1.17, 4.3.1.19 | tdcG [b4471] or sdaA [b1814] or sdaB [b2797] or tnaA [b3708] | -
Phospho-L-serine phosphatase (periplasmic) | H2O + O-Phospho-L-serine -> Phosphate + L-Serine | periplasm | 3.1.3.3 | aphA [b4055] | -
Sarcosine oxidase | H2O + O2 + Sarcosine -> Formaldehyde + Glycine + Hydrogen peroxide | cytosol | 1.5.3.1 | solA [b1059] | -
D-serine deaminase | D-Serine -> Ammonium + Pyruvate | cytosol | 4.3.1.18 | dsdA [b2366] | -
L-threonine dehydrogenase | NAD+ + L-Threonine -> L-2-Amino-3-oxobutanoate + H+ + NADH | cytosol | 1.1.1.103 | tdh [b3616] | -